AGORA2 Mycobacterium abscessus 5S 0708: Lysine metabolism
Organism: Mycobacterium abscessus 5S 0708
9 reactions and 10 genes.
Reactions are grouped by the subsystem they have in other AGORA2 strains.

- L-Aspartate 4-semialdehyde + Pyruvate ⇌ 4-hydroxy-tetrahydrodipicolinate + Water + proton in the cytoplasm. 4-hydroxy-tetrahydrodipicolinate synthase, encoded by 1001730.3.2025.peg or 1001730.3.5183.peg.
- 4-hydroxy-tetrahydrodipicolinate + proton + Nicotinamide adenine dinucleotide - reduced ⇌ Water + Nicotinamide adenine dinucleotide + 2,3,4,5-Tetrahydrodipicolinate in the cytoplasm. 4-hydroxy-tetrahydrodipicolinate reductase, encoded by 1001730.3.5194.peg.
- Water + Succinyl-CoA + 2,3,4,5-Tetrahydrodipicolinate → Coenzyme A + N-Succinyl-2-L-amino-6-oxoheptanedioate in the cytoplasm. tetrahydrodipicolinate succinylase (EC 2.3.1.117), encoded by 1001730.3.771.peg.
- 2-Oxoglutarate + N-Succinyl-LL-2,6-diaminoheptanedioate ⇌ L-glutamate + N-Succinyl-2-L-amino-6-oxoheptanedioate in the cytoplasm. succinyldiaminopimelate transaminase (EC 2.6.1.17), encoded by 1001730.3.764_9.peg.
- 2-Oxoglutarate + N6-Acetyl-LL-2,6-diaminoheptanedioate ⇌ N Acetyl L 2 amino 6 oxopimelate + L-glutamate in the cytoplasm. Acetyl-L,L-diaminopimelate aminotransferase (EC 2.6.1.-), encoded by 1001730.3.4024.peg.
- Water + N6-Acetyl-LL-2,6-diaminoheptanedioate ⇌ LL-2,6-Diaminoheptanedioate + Acetate in the cytoplasm. N-acetyl-L,L-diaminopimelate deacetylase (EC 3.5.1.47), encoded by 1001730.3.5142_17.peg.
- LL-2,6-Diaminoheptanedioate ⇌ meso-2,6-Diaminoheptanedioate in the cytoplasm. diaminopimelate epimerase (EC 5.1.1.7), encoded by HJ89_RS00410.
- proton + L-lysine → 1,5-Diaminopentane + Carbon dioxide in the cytoplasm. lysine decarboxylase (EC 4.1.1.18), encoded by HJ89_RS16450.
- Water + N-Succinyl-LL-2,6-diaminoheptanedioate → LL-2,6-Diaminoheptanedioate + Succinate in the cytoplasm. succinyl-diaminopimelate desuccinylase (EC 3.5.1.18), encoded by 1001730.3.772.peg.

Genes: 1001730.3.5194.peg, 1001730.3.2025.peg, 1001730.3.5183.peg, 1001730.3.4024.peg, 1001730.3.5142_17.peg, HJ89_RS00410, HJ89_RS16450, 1001730.3.772.peg, 1001730.3.764_9.peg, 1001730.3.771.peg